One subsystem of Lactobacillus acidipiscis KCTC 13900 (Tjmoutinho/Lactobacillus), a genome-scale metabolic model of Ligilactobacillus acidipiscis KCTC 13900: 3 reactions and 2 genes.
The model file names no subsystems; reactions are grouped by the subsystem or pathway that their identifiers have in BiGG, VMH, KEGG or MetaCyc, so a group may be only a fragment of its pathway.

reaction | equation | compartment | EC | gene rule | PMID
(S)-malate hydro-lyase (fumarate-forming) | L-Malate <-> H2O + Fumarate | cytosol | 4.2.1.2 | 1046599_._3_._peg_._567 | -
3-Carboxy-1-hydroxypropyl-ThPP:lipoamde | Lipoamide + 3-Carboxy-1-hydroxypropyl-ThPP <-> TPP + S-Succinyldihydrolipoamide | cytosol | 1.2.4.2 | 1046599_._3_._peg_._817 | -
2-Oxoglutarate:Thiamin diphosphate 2-oxidoreductase(decarboxylating | 2-Oxoglutarate + TPP + H+ -> CO2 + 3-Carboxy-1-hydroxypropyl-ThPP | cytosol | 1.2.4.2 | 1046599_._3_._peg_._817 | -

Genes: 1046599_._3_._peg_._817, 1046599_._3_._peg_._567

Subsystem: Citrate cycle (TCA cycle)